pyrimidine conversions in Listeria monocytogenes EGD
Subsystem of Listeria monocytogenes EGD-e SEED model (ModelSEED/ProjectNotebooks), a genome-scale metabolic model of Listeria monocytogenes EGD. It holds 25 reactions and 16 genes.

1. P1,P4-Bis(5'-nucleosyl)-tetraphosphate nucleotidohydrolase, EC 3.6.1.17
   H2O + UppppU => UTP + UMP  (cytosol)
   Genes: peg.2207

2. UTP:ammonia ligase(ADP-forming), EC 6.3.4.2
   ATP + NH3 + UTP <=> ADP + Phosphate + CTP + 2 H+  (cytosol)
   Genes: peg.2549

3. ATP:nucleoside-diphosphate phosphatransferase, EC 2.7.4.6
   ATP + CDP <=> ADP + CTP  (cytosol)
   Genes: peg.1920

4. UTP:ammonia ligase(ADP-forming), EC 6.3.4.2
   H2O + ATP + L-Glutamine + UTP => ADP + Phosphate + L-Glutamate + CTP + 2 H+  (cytosol)
   Genes: peg.2549

5. ATP:nucleoside-diphosphate phosphatransferase, EC 2.7.4.6
   ATP + UDP <=> ADP + UTP  (cytosol)
   Genes: peg.1920

6. Uridine 5'-monophosphate phosphohydrolase, EC 3.1.3.5
   H2O + UMP => Phosphate + H+ + Uridine  (cytosol)
   Genes: peg.2910

7. ATP:CMP phosphotransferase, EC 2.7.4.14
   ATP + CMP <=> ADP + CDP  (cytosol)
   Genes: peg.1930

8. ATP:nucleoside-diphosphate phosphatransferase, EC 2.7.4.6
   ATP + IDP <=> ADP + ITP  (cytosol)
   Genes: peg.1920

9. 2'-Deoxycytidine 5'-monophosphate phosphohydrolase, EC 3.1.3.5
   H2O + dCMP => Phosphate + H+ + Deoxycytidine  (cytosol)
   Genes: peg.2910

10. Deoxycytidine aminohydrolase, EC 3.5.4.5
   H2O + H+ + Deoxycytidine => NH3 + Deoxyuridine  (cytosol)
   Genes: peg.1455

11. ATP:deoxyuridine 5'-phosphotransferase, EC 2.7.1.21
   ATP + Deoxyuridine <=> ADP + dUMP  (cytosol)
   Genes: peg.2534

12. 5,10-Methylenetetrahydrofolate:dUMP C-methyltransferase, EC 2.1.1.45
   5-10-Methylenetetrahydrofolate + dUMP => dTMP + Dihydrofolate  (cytosol)
   Genes: peg.1866

13. ATP:dTMP phosphotransferase, EC 2.7.4.9
   ATP + dTMP <=> ADP + dTDP  (cytosol)
   Genes: peg.2682

14. ATP:nucleoside-diphosphate phosphatransferase, EC 2.7.4.6
   ATP + dTDP <=> ADP + TTP  (cytosol)
   Genes: peg.1920

15. ATP:thymidine 5'-phosphotransferase, EC 2.7.1.21
   ATP + Thymidine <=> ADP + dTMP  (cytosol)
   Genes: peg.2534

16. Thymidylate 5'-phosphohydrolase, EC 3.1.3.5
   H2O + dTMP => Phosphate + H+ + Thymidine  (cytosol)
   Genes: peg.2910

17. deoxyuridine:orthophosphate 2-deoxy-D-ribosyltransferase, EC 2.4.2.1
   Phosphate + H+ + Deoxyuridine <=> Uracil + deoxyribose-1-phosphate  (cytosol)
   Genes: peg.1848 or peg.1944 or peg.1984

18. UMP:pyrophosphate phosphoribosyltransferase, EC 2.4.2.9
   Uracil + PRPP => PPi + UMP  (cytosol)
   Genes: peg.1832

19. TRDR, EC 1.8.1.9
   NADPH + H+ + trdox <=> NADP + trdrd  (cytosol)
   Genes: peg.1952 or peg.2380 or peg.2468

20. ATP:CMP phosphotransferase, EC 2.7.4.14
   ATP + dCMP <=> ADP + dCDP  (cytosol)
   Genes: peg.1930

21. ATP:nucleoside-diphosphate phosphatransferase, EC 2.7.4.6
   ATP + dCDP <=> ADP + dCTP  (cytosol)
   Genes: peg.1920

22. ATP:nucleoside-diphosphate phosphatransferase, EC 2.7.4.6
   ATP + dUDP <=> ADP + dUTP  (cytosol)
   Genes: peg.1920

23. Cytidine-5'-monophosphate phosphohydrolase, EC 3.1.3.5
   H2O + CMP => Phosphate + H+ + Cytidine  (cytosol)
   Genes: peg.2910

24. Cytidine:orthophosphate alpha-D-ribosyltransferase, EC 2.4.2.2
   Phosphate + H+ + Cytidine <=> Cytosine + Ribose 1-phosphate  (cytosol)
   Genes: peg.1984

25. Cytidine aminohydrolase, EC 3.5.4.5
   H2O + H+ + Cytidine => NH3 + Uridine  (cytosol)
   Genes: peg.1455

Genes: peg.1984, peg.2910, peg.2682, peg.2207, peg.1930, peg.1920, peg.1866, peg.2534, peg.1455, peg.1952, peg.2380, peg.2468, peg.2549, peg.1832, peg.1848, peg.1944